# Metabolic pathways - Spiribacter curvatus (part 3 of 6)
KEGG pathway spiu01100
Organism: Spiribacter curvatus (Prokaryotes > Bacteria > other Gammaproteobacteria > Spiribacter)
Derived from the reference map by orthology, which does not show that the pathway is active here.

Fatty acid biosynthesis, initiation (module M00082, complete in this genome):
(4) Acetyl-[acyl-carrier protein] + Malonyl-[acyl-carrier protein] <=> Acetoacetyl-[acp]. Reaction R04355 (SPICUR_04470, SPICUR_04585), as in step 1 of module M00083.
  Alternative to steps 3-4: Acetyl-CoA + Malonyl-[acyl-carrier protein] <=> Acetoacetyl-[acp]. Acetyl-CoA + Malonyl-[acyl-carrier protein] <=> Acetoacetyl-[acp] + CoA + CO2 (R10707, EC 2.3.1.180). Catalysed by 3-oxoacyl-[acyl-carrier-protein] synthase III: SPICUR_00200, SPICUR_04605.

Lipoic acid biosynthesis, plants and bacteria, octanoyl-ACP => dihydrolipoyl-E2/H (module M00881, complete in this genome):
(1) Octanoyl-[acp] <=> [Lipoyl-carrier protein E2]-N6-octanoyl-L-lysine. Octanoyl-[acp] + Lipoyl-carrier protein E2 <=> [Lipoyl-carrier protein E2]-N6-octanoyl-L-lysine + Acyl-carrier protein (R12427, EC 2.3.1.181). Catalysed by lipoyl(octanoyl) transferase: SPICUR_07985.
(2) [Lipoyl-carrier protein E2]-N6-octanoyl-L-lysine <=> Enzyme N6-(dihydrolipoyl)lysine. [Lipoyl-carrier protein E2]-N6-octanoyl-L-lysine + [Fe-S] cluster scaffold protein carrying a [4Fe-4S]2+ cluster + 2 S-Adenosyl-L-methionine + 2 Reduced [2Fe-2S] ferredoxin + 8 H+ <=> Enzyme N6-(dihydrolipoyl)lysine + [Fe-S] cluster scaffold protein + 2 Hydrogen sulfide + 4 Fe2+ + 2 L-Methionine + 2 5'-Deoxyadenosine + 2 Oxidized [2Fe-2S] ferredoxin (R12423, EC 2.8.1.8). Catalysed by lipoyl synthase: SPICUR_01625.
(3) From the substrate of step 1: Octanoyl-[acp] <=> [Glycine cleavage system H]-N6-octanoyl-L-lysine. Octanoyl-[acp] + Glycine cleavage system H <=> [Glycine cleavage system H]-N6-octanoyl-L-lysine + Acyl-carrier protein (R12428, EC 2.3.1.181). Catalysed by lipoyl(octanoyl) transferase: SPICUR_07985.
(4) [Glycine cleavage system H]-N6-octanoyl-L-lysine <=> Dihydrolipoylprotein. [Glycine cleavage system H]-N6-octanoyl-L-lysine + [Fe-S] cluster scaffold protein carrying a [4Fe-4S]2+ cluster + 2 S-Adenosyl-L-methionine + 2 Reduced [2Fe-2S] ferredoxin + 8 H+ <=> Dihydrolipoylprotein + [Fe-S] cluster scaffold protein + 2 Hydrogen sulfide + 4 Fe2+ + 2 L-Methionine + 2 5'-Deoxyadenosine + 2 Oxidized [2Fe-2S] ferredoxin (R12424, EC 2.8.1.8). Catalysed by lipoyl synthase: SPICUR_01625.

UDP-MurNAc biosynthesis, anhMurNAc => UDP-MurNAc (module M00996, complete in this genome):
(1) 1,6-Anhydro-N-acetyl-beta-muramate <=> N-Acetylmuramic acid 6-phosphate. ATP + 1,6-Anhydro-N-acetyl-beta-muramate + H2O <=> ADP + N-Acetylmuramic acid 6-phosphate (R12755, EC 2.7.1.170). Catalysed by anhydro-N-acetylmuramic acid kinase: SPICUR_08645.
(2) N-Acetylmuramic acid 6-phosphate <=> N-Acetylmuramate. N-Acetylmuramic acid 6-phosphate + H2O <=> N-Acetylmuramate + Orthophosphate (R11785, EC 3.1.3.105). Catalysed by N-acetyl-D-muramate 6-phosphate phosphatase: SPICUR_03460.
(3) N-Acetylmuramate <=> N-Acetylmuramic acid alpha-1-phosphate. N-Acetylmuramate + ATP <=> N-Acetylmuramic acid alpha-1-phosphate + ADP (R11024, EC 2.7.1.221). Catalysed by N-acetylmuramate 1-kinase: SPICUR_07995.
(4) N-Acetylmuramic acid alpha-1-phosphate <=> UDP-N-acetylmuramate. N-Acetylmuramic acid alpha-1-phosphate + UTP <=> UDP-N-acetylmuramate + Diphosphate (R11025, EC 2.7.7.99). Catalysed by N-acetyl-alpha-D-muramate 1-phosphate uridylyltransferase: SPICUR_07990.

Serine biosynthesis, glycerate-3P => serine (module M00020, complete in this genome):
(1) 3-Phospho-D-glycerate <=> 3-Phosphonooxypyruvate. 3-Phospho-D-glycerate + NAD+ <=> 3-Phosphonooxypyruvate + NADH + H+ (R01513, EC 1.1.1.95). Catalysed by D-3-phosphoglycerate dehydrogenase / 2-oxoglutarate reductase: SPICUR_03485.
(2) 3-Phosphonooxypyruvate <=> O-Phospho-L-serine. O-Phospho-L-serine + 2-Oxoglutarate <=> 3-Phosphonooxypyruvate + L-Glutamate (R04173, EC 2.6.1.52). Catalysed by phosphoserine aminotransferase: SPICUR_03480.
(3) O-Phospho-L-serine <=> L-Serine. O-Phospho-L-serine + H2O <=> L-Serine + Orthophosphate (R00582, EC 3.1.3.3). Catalysed by phosphoserine phosphatase: SPICUR_07110; phosphoserine / homoserine phosphotransferase: SPICUR_06300.

Proline biosynthesis, glutamate => proline (module M00015, complete in this genome):
(1) L-Glutamate <=> L-Glutamyl 5-phosphate. ATP + L-Glutamate <=> ADP + L-Glutamyl 5-phosphate (R00239, EC 2.7.2.11). Catalysed by glutamate 5-kinase: SPICUR_07530.
(2) L-Glutamyl 5-phosphate <=> L-Glutamate 5-semialdehyde. L-Glutamate 5-semialdehyde + Orthophosphate + NADP+ <=> L-Glutamyl 5-phosphate + NADPH + H+ (R03313, EC 1.2.1.41). Catalysed by glutamate-5-semialdehyde dehydrogenase: SPICUR_08060.
(3) L-Glutamate 5-semialdehyde <=> (S)-1-Pyrroline-5-carboxylate. L-Glutamate 5-semialdehyde <=> (S)-1-Pyrroline-5-carboxylate + H2O (R03314). Non-enzymatic.
(4) (S)-1-Pyrroline-5-carboxylate <=> L-Proline. L-Proline + NADP+ <=> (S)-1-Pyrroline-5-carboxylate + NADPH + H+ (R01251, EC 1.5.1.2). Catalysed by pyrroline-5-carboxylate reductase: SPICUR_01695.

UDP-Glc biosynthesis, Glc => UDP-Glc (module M00549, complete in this genome):
(1) alpha-D-Glucose <=> alpha-D-Glucose 6-phosphate. Reaction R01786 (SPICUR_03865), as in step 1 of module M00001.
(2) alpha-D-Glucose 6-phosphate <=> D-Glucose 1-phosphate. D-Glucose 1-phosphate <=> alpha-D-Glucose 6-phosphate (R00959, EC 5.4.2.2). Catalysed by phosphomannomutase / phosphoglucomutase: SPICUR_01160.
(3) D-Glucose 1-phosphate <=> UDP-glucose. UTP + D-Glucose 1-phosphate <=> Diphosphate + UDP-glucose (R00289, EC 2.7.7.9). Catalysed by UTP--glucose-1-phosphate uridylyltransferase: SPICUR_03540.

Betaine biosynthesis, choline => betaine (module M00555, complete in this genome):
(1) Choline <=> Betaine aldehyde. Choline + Acceptor <=> Betaine aldehyde + Reduced acceptor (R01025, EC 1.1.99.1). Catalysed by choline dehydrogenase: SPICUR_08860.
(2) Betaine aldehyde <=> Betaine. Betaine aldehyde + NAD+ + H2O <=> Betaine + NADH + 2 H+ (R02565, EC 1.2.1.8). Catalysed by betaine-aldehyde dehydrogenase: SPICUR_08855. Alternatively: Betaine aldehyde + NADP+ + H2O <=> Betaine + NADPH + 2 H+ (R02566, EC 1.2.1.8). Catalysed by betaine-aldehyde dehydrogenase: SPICUR_08855.

Phosphatidylcholine (PC) biosynthesis, PE => PC (module M00091, complete in this genome):
(1) Phosphatidylethanolamine <=> Phosphatidyl-N-methylethanolamine. S-Adenosyl-L-methionine + Phosphatidylethanolamine <=> S-Adenosyl-L-homocysteine + Phosphatidyl-N-methylethanolamine (R02056, EC 2.1.1.17). Catalysed by phosphatidylethanolamine/phosphatidyl-N-methylethanolamine N-methyltransferase: SPICUR_04005.
(2) Phosphatidyl-N-methylethanolamine <=> Phosphatidyl-N-dimethylethanolamine. S-Adenosyl-L-methionine + Phosphatidyl-N-methylethanolamine <=> S-Adenosyl-L-homocysteine + Phosphatidyl-N-dimethylethanolamine (R03424, EC 2.1.1.71). Catalysed by phosphatidylethanolamine/phosphatidyl-N-methylethanolamine N-methyltransferase: SPICUR_04005.
(3) Phosphatidyl-N-dimethylethanolamine <=> Phosphatidylcholine. S-Adenosyl-L-methionine + Phosphatidyl-N-dimethylethanolamine <=> S-Adenosyl-L-homocysteine + Phosphatidylcholine (R01320, EC 2.1.1.71). Catalysed by phosphatidylethanolamine/phosphatidyl-N-methylethanolamine N-methyltransferase: SPICUR_04005.

Phosphatidylethanolamine (PE) biosynthesis, PA => PS => PE (module M00093, complete in this genome):
(1) Phosphatidate <=> CDP-diacylglycerol. CTP + Phosphatidate <=> Diphosphate + CDP-diacylglycerol (R01799, EC 2.7.7.41). Catalysed by phosphatidate cytidylyltransferase: SPICUR_04985.
(2) CDP-diacylglycerol <=> Phosphatidylserine. CDP-diacylglycerol + L-Serine <=> CMP + Phosphatidylserine (R01800, EC 2.7.8.8). Catalysed by CDP-diacylglycerol---serine O-phosphatidyltransferase: SPICUR_02665.
(3) Phosphatidylserine <=> Phosphatidylethanolamine. Phosphatidylserine <=> Phosphatidylethanolamine + CO2 (R02055, EC 4.1.1.65). Catalysed by phosphatidylserine decarboxylase: SPICUR_07280.

Arginine biosynthesis, ornithine => arginine (module M00844, complete in this genome):
(1) Carbamoyl phosphate + L-Ornithine <=> L-Citrulline. Carbamoyl phosphate + L-Ornithine <=> Orthophosphate + L-Citrulline (R01398, EC 2.1.3.3). Catalysed by ornithine carbamoyltransferase: SPICUR_07345.
(2) L-Citrulline + L-Aspartate <=> N-(L-Arginino)succinate. ATP + L-Citrulline + L-Aspartate <=> AMP + Diphosphate + N-(L-Arginino)succinate (R01954, EC 6.3.4.5). Catalysed by argininosuccinate synthase: SPICUR_02540.
(3) N-(L-Arginino)succinate <=> L-Arginine + Fumarate. N-(L-Arginino)succinate <=> Fumarate + L-Arginine (R01086, EC 4.3.2.1). Catalysed by argininosuccinate lyase: SPICUR_00150.

GDP-Man biosynthesis, Fru-6P => GDP-Man (module M01000, complete in this genome):
(1) D-Fructose 6-phosphate <=> D-Mannose 6-phosphate. D-Mannose 6-phosphate <=> D-Fructose 6-phosphate (R00772, EC 5.3.1.8). Catalysed by mannose-1-phosphate guanylyltransferase / mannose-6-phosphate isomerase: SPICUR_08110.
(2) D-Mannose 6-phosphate <=> D-Mannose 1-phosphate (R01818, EC 5.4.2.8). Catalysed by phosphomannomutase: SPICUR_09255; phosphomannomutase / phosphoglucomutase: SPICUR_01160.
(3) D-Mannose 1-phosphate <=> GDP-mannose. GTP + D-Mannose 1-phosphate <=> Diphosphate + GDP-mannose (R00885, EC 2.7.7.13). Catalysed by mannose-1-phosphate guanylyltransferase / mannose-6-phosphate isomerase: SPICUR_08110.

Glutathione biosynthesis, glutamate => glutathione (module M00118, complete in this genome):
(1) L-Glutamate <=> gamma-L-Glutamyl-L-cysteine. ATP + L-Glutamate + L-Cysteine <=> ADP + Orthophosphate + gamma-L-Glutamyl-L-cysteine (R00894, EC 6.3.2.2). Catalysed by glutamate---cysteine ligase: SPICUR_03990.
(2) gamma-L-Glutamyl-L-cysteine <=> Glutathione. ATP + gamma-L-Glutamyl-L-cysteine + Glycine <=> ADP + Orthophosphate + Glutathione (R00497, EC 6.3.2.3). Catalysed by glutathione synthase: SPICUR_01735.

Proline degradation, proline => glutamate (module M00970, complete in this genome):
(1) L-Proline <=> (S)-1-Pyrroline-5-carboxylate. L-Proline + Quinone <=> (S)-1-Pyrroline-5-carboxylate + Hydroquinone (R01253, EC 1.5.5.2). Catalysed by RHH-type transcriptional regulator, proline utilization regulon repressor / proline dehydrogenase / delta 1-pyrroline-5-carboxylate dehydrogenase: SPICUR_00905.
(2) (S)-1-Pyrroline-5-carboxylate <=> L-Glutamate 5-semialdehyde. L-Glutamate 5-semialdehyde <=> (S)-1-Pyrroline-5-carboxylate + H2O (R03314). Non-enzymatic.
(3) L-Glutamate 5-semialdehyde <=> L-Glutamate. L-Glutamate 5-semialdehyde + NADP+ + H2O <=> L-Glutamate + NADPH + H+ (R13148, EC 1.2.1.88). Catalysed by RHH-type transcriptional regulator, proline utilization regulon repressor / proline dehydrogenase / delta 1-pyrroline-5-carboxylate dehydrogenase: SPICUR_00905.

UDP-GlcA/GalA biosynthesis, UDP-Glc => UDP-GlcA => UDP-GalA (module M00999, complete in this genome):
(1) UDP-glucose <=> UDP-glucuronate. UDP-glucose + H2O + 2 NAD+ <=> UDP-glucuronate + 2 NADH + 2 H+ (R00286, EC 1.1.1.22). Catalysed by UDPglucose 6-dehydrogenase: SPICUR_08115.
(2) UDP-glucuronate <=> UDP-D-galacturonate (R01385, EC 5.1.3.6). Catalysed by UDP-glucuronate 4-epimerase: SPICUR_09245.

Pentose phosphate pathway (Pentose phosphate cycle) (module M00004, partly present):
(1) beta-D-Glucose 6-phosphate <=> D-Glucono-1,5-lactone 6-phosphate. Reaction R02736 (SPICUR_03875), as in step 1 of module M00008. Alternatively: beta-D-Glucose 6-phosphate + NAD+ <=> D-Glucono-1,5-lactone 6-phosphate + NADH + H+ (R10907, EC 1.1.1.363). Catalysed by glucose-6-phosphate 1-dehydrogenase: SPICUR_03875.
(2) D-Glucono-1,5-lactone 6-phosphate <=> 6-Phospho-D-gluconate. Reaction R02035 (SPICUR_03870), as in step 2 of module M00008.
(3) 6-Phospho-D-gluconate <=> D-Ribulose 5-phosphate. Reaction R01528 or R10221. No gene is listed for this step.
(4) D-Ribulose 5-phosphate <=> D-Xylulose 5-phosphate. Reaction R01529 (SPICUR_01830), as in step 4 of module M00007.
(5) From the product of step 3: D-Ribulose 5-phosphate <=> D-Ribose 5-phosphate. Reaction R01056 (SPICUR_09065), as in step 5 of module M00007.
(6) D-Ribose 5-phosphate + D-Xylulose 5-phosphate <=> Sedoheptulose 7-phosphate + D-Glyceraldehyde 3-phosphate. Reaction R01641 (SPICUR_01760, SPICUR_04420), as in step 3 of module M00007.
(7) Sedoheptulose 7-phosphate + D-Glyceraldehyde 3-phosphate <=> D-Erythrose 4-phosphate + D-Fructose 6-phosphate. Reaction R08575 (SPICUR_04415, SPICUR_06065), as in step 2 of module M00007.
(8) D-Erythrose 4-phosphate + D-Xylulose 5-phosphate <=> D-Fructose 6-phosphate + D-Glyceraldehyde 3-phosphate. Reaction R01067 (SPICUR_01760, SPICUR_04420), as in step 1 of module M00007.
(9) D-Fructose 6-phosphate <=> alpha-D-Glucose 6-phosphate. Reaction R13199 (SPICUR_02755), as in step 2 of module M00001.
(10) alpha-D-Glucose 6-phosphate <=> beta-D-Glucose 6-phosphate (R02739, EC 5.3.1.9). Catalysed by glucose-6-phosphate isomerase: SPICUR_02755.

KDO2-lipid A biosynthesis, Raetz pathway, LpxL-LpxM type (module M00060, partly present):
(1) UDP-N-acetyl-alpha-D-glucosamine <=> UDP-3-O-(3-hydroxytetradecanoyl)-N-acetylglucosamine. (3R)-3-Hydroxytetradecanoyl-[acyl-carrier protein] + UDP-N-acetyl-alpha-D-glucosamine <=> Acyl-carrier protein + UDP-3-O-(3-hydroxytetradecanoyl)-N-acetylglucosamine (R04567, EC 2.3.1.129). Catalysed by UDP-N-acetylglucosamine acyltransferase: SPICUR_04950.
(2) UDP-3-O-(3-hydroxytetradecanoyl)-N-acetylglucosamine <=> UDP-3-O-(3-hydroxytetradecanoyl)-D-glucosamine. UDP-3-O-(3-hydroxytetradecanoyl)-N-acetylglucosamine + H2O <=> UDP-3-O-(3-hydroxytetradecanoyl)-D-glucosamine + Acetate (R04587, EC 3.5.1.108). Catalysed by UDP-3-O-[3-hydroxymyristoyl] N-acetylglucosamine deacetylase: SPICUR_07600.
(3) UDP-3-O-(3-hydroxytetradecanoyl)-D-glucosamine <=> UDP-2,3-bis(3-hydroxytetradecanoyl)glucosamine. UDP-3-O-(3-hydroxytetradecanoyl)-D-glucosamine + (3R)-3-Hydroxytetradecanoyl-[acyl-carrier protein] <=> UDP-2,3-bis(3-hydroxytetradecanoyl)glucosamine + Acyl-carrier protein (R04550, EC 2.3.1.191). Catalysed by UDP-3-O-[3-hydroxymyristoyl] glucosamine N-acyltransferase: SPICUR_04960.
(4) UDP-2,3-bis(3-hydroxytetradecanoyl)glucosamine <=> Lipid X. UDP-2,3-bis(3-hydroxytetradecanoyl)glucosamine + H2O <=> UMP + Lipid X (R04549, EC 3.6.1.54). Catalysed by UDP-2,3-diacylglucosamine hydrolase: SPICUR_07160.
(5) UDP-2,3-bis(3-hydroxytetradecanoyl)glucosamine + Lipid X <=> Lipid A disaccharide. UDP-2,3-bis(3-hydroxytetradecanoyl)glucosamine + Lipid X <=> UDP + Lipid A disaccharide (R04606, EC 2.4.1.182). Catalysed by lipid-A-disaccharide synthase: SPICUR_04945.
(6) Lipid A disaccharide <=> 2,3,2'3'-Tetrakis(3-hydroxytetradecanoyl)-D-glucosaminyl-1,6-beta-D-glucosamine 1,4'-bisphosphate. ATP + Lipid A disaccharide <=> ADP + 2,3,2'3'-Tetrakis(3-hydroxytetradecanoyl)-D-glucosaminyl-1,6-beta-D-glucosamine 1,4'-bisphosphate (R04657, EC 2.7.1.130). Catalysed by tetraacyldisaccharide 4'-kinase: SPICUR_04655.
(7) 2,3,2'3'-Tetrakis(3-hydroxytetradecanoyl)-D-glucosaminyl-1,6-beta-D-glucosamine 1,4'-bisphosphate <=> 3-Deoxy-D-manno-octulosonyl-lipid IV(A). 2,3,2'3'-Tetrakis(3-hydroxytetradecanoyl)-D-glucosaminyl-1,6-beta-D-glucosamine 1,4'-bisphosphate + CMP-3-deoxy-D-manno-octulosonate <=> 3-Deoxy-D-manno-octulosonyl-lipid IV(A) + CMP (R04658, EC 2.4.99.12). Catalysed by 3-deoxy-D-manno-octulosonic-acid transferase: SPICUR_00635.
(8) 3-Deoxy-D-manno-octulosonyl-lipid IV(A) <=> KDO2-lipid IVA. 3-Deoxy-D-manno-octulosonyl-lipid IV(A) + CMP-3-deoxy-D-manno-octulosonate <=> KDO2-lipid IVA + CMP (R05074, EC 2.4.99.13). Catalysed by 3-deoxy-D-manno-octulosonic-acid transferase: SPICUR_00635.
(9) KDO2-lipid IVA <=> Lauroyl-KDO2-lipid IV(A). Dodecanoyl-[acyl-carrier protein] + KDO2-lipid IVA <=> Lauroyl-KDO2-lipid IV(A) + Acyl-carrier protein (R05146, EC 2.3.1.241). Catalysed by Kdo2-lipid IVA lauroyltransferase/acyltransferase: SPICUR_00575, SPICUR_00615.
(10) Lauroyl-KDO2-lipid IV(A) <=> KDO2-lipid A. Reaction R05075. No gene is listed for this step.

Reductive citrate cycle (Arnon-Buchanan cycle) (module M00173, partly present):
(1) Acetyl-CoA <=> Pyruvate. Reaction R01196 or R10866. No gene is listed for this step.
(2) Pyruvate <=> Phosphoenolpyruvate. ATP + Pyruvate + H2O <=> AMP + Phosphoenolpyruvate + Orthophosphate (R00199, EC 2.7.9.2). Catalysed by pyruvate, water dikinase: SPICUR_05990.
(3) Phosphoenolpyruvate <=> Oxaloacetate. Orthophosphate + Oxaloacetate <=> H2O + Phosphoenolpyruvate + CO2 (R00345, EC 4.1.1.31). Catalysed by phosphoenolpyruvate carboxylase: SPICUR_01135.
(4) Oxaloacetate <=> (S)-Malate. Reaction R00342 (SPICUR_08155), as in step 10 of module M00009.
(5) (S)-Malate <=> Fumarate. Reaction R01082 (SPICUR_04310), as in step 9 of module M00009.
(6) Fumarate <=> Succinate. Reaction R02164 (SPICUR_06245, sdhB, SPICUR_06255, SPICUR_06250), as in step 8 of module M00009.
(7) Succinate <=> Succinyl-CoA. Reaction R00405 (SPICUR_02015, sucC), as in step 7 of module M00009.
(8) Succinyl-CoA <=> 2-Oxoglutarate. Reaction R01197. No gene is listed for this step.
(9) 2-Oxoglutarate <=> Isocitrate. Reaction R00267 (SPICUR_04160), as in step 3 of module M00009.
(10) Isocitrate <=> cis-Aconitate. Reaction R01900 (SPICUR_06590), as in step 2 of module M00009.
(11) cis-Aconitate <=> Citrate. Reaction R01325 (SPICUR_06590), as in step 2 of module M00009.
(12) Citrate <=> (3S)-Citryl-CoA. Reaction R01322. No gene is listed for this step.
(13) (3S)-Citryl-CoA <=> Oxaloacetate + Acetyl-CoA. Reaction R00354. No gene is listed for this step.

Pimeloyl-ACP biosynthesis, BioC-BioH pathway, malonyl-ACP => pimeloyl-ACP (module M00572, partly present):
(1) Malonyl-[acyl-carrier protein] <=> Malonyl-[acp] methyl ester. S-Adenosyl-L-methionine + Malonyl-[acyl-carrier protein] <=> S-Adenosyl-L-homocysteine + Malonyl-[acp] methyl ester (R09543, EC 2.1.1.197). Catalysed by malonyl-CoA O-methyltransferase: SPICUR_01570.
(2) Malonyl-[acp] methyl ester <=> 3-Ketoglutaryl-[acp] methyl ester. Malonyl-[acp] methyl ester + Malonyl-[acyl-carrier protein] <=> 3-Ketoglutaryl-[acp] methyl ester + CO2 + Acyl-carrier protein (R10115, EC 2.3.1.179, 2.3.1.41). Catalysed by 3-oxoacyl-[acyl-carrier-protein] synthase I: SPICUR_04470; 3-oxoacyl-[acyl-carrier-protein] synthase II: SPICUR_04585.
(3) 3-Ketoglutaryl-[acp] methyl ester <=> 3-Hydroxyglutaryl-[acp] methyl ester. 3-Ketoglutaryl-[acp] methyl ester + NADPH + H+ <=> 3-Hydroxyglutaryl-[acp] methyl ester + NADP+ (R10116, EC 1.1.1.100). Catalysed by 3-oxoacyl-[acyl-carrier protein] reductase: SPICUR_03705, SPICUR_04595, SPICUR_05170.
(4) 3-Hydroxyglutaryl-[acp] methyl ester <=> Enoylglutaryl-[acp] methyl ester. 3-Hydroxyglutaryl-[acp] methyl ester <=> Enoylglutaryl-[acp] methyl ester + H2O (R10117, EC 4.2.1.59). Catalysed by 3-hydroxyacyl-[acyl-carrier-protein] dehydratase: SPICUR_04955.
(5) Enoylglutaryl-[acp] methyl ester <=> Glutaryl-[acp] methyl ester. Enoylglutaryl-[acp] methyl ester + NADPH + H+ <=> Glutaryl-[acp] methyl ester + NADP+ (R10118, EC 1.3.1.10). Catalysed by enoyl-[acyl-carrier protein] reductase I: SPICUR_02975, SPICUR_05660.
(6) Glutaryl-[acp] methyl ester <=> 3-Ketopimeloyl-[acp] methyl ester. Glutaryl-[acp] methyl ester + Malonyl-[acyl-carrier protein] <=> 3-Ketopimeloyl-[acp] methyl ester + CO2 + Acyl-carrier protein (R10119, EC 2.3.1.179, 2.3.1.41). Catalysed by 3-oxoacyl-[acyl-carrier-protein] synthase I: SPICUR_04470; 3-oxoacyl-[acyl-carrier-protein] synthase II: SPICUR_04585.
(7) 3-Ketopimeloyl-[acp] methyl ester <=> 3-Hydroxypimeloyl-[acp] methyl ester. 3-Ketopimeloyl-[acp] methyl ester + NADPH + H+ <=> 3-Hydroxypimeloyl-[acp] methyl ester + NADP+ (R10120, EC 1.1.1.100). Catalysed by 3-oxoacyl-[acyl-carrier protein] reductase: SPICUR_03705, SPICUR_04595, SPICUR_05170.
(8) 3-Hydroxypimeloyl-[acp] methyl ester <=> Enoylpimeloyl-[acp] methyl ester. 3-Hydroxypimeloyl-[acp] methyl ester <=> Enoylpimeloyl-[acp] methyl ester + H2O (R10121, EC 4.2.1.59). Catalysed by 3-hydroxyacyl-[acyl-carrier-protein] dehydratase: SPICUR_04955.
(9) Enoylpimeloyl-[acp] methyl ester <=> Pimeloyl-[acyl-carrier protein] methyl ester. Enoylpimeloyl-[acp] methyl ester + NADPH + H+ <=> Pimeloyl-[acyl-carrier protein] methyl ester + NADP+ (R10122, EC 1.3.1.10). Catalysed by enoyl-[acyl-carrier protein] reductase I: SPICUR_02975, SPICUR_05660.
(10) Pimeloyl-[acyl-carrier protein] methyl ester <=> Pimeloyl-[acyl-carrier protein]. Reaction R09725. No gene is listed for this step.

C5 isoprenoid biosynthesis, non-mevalonate pathway (module M00096, partly present):
(1) D-Glyceraldehyde 3-phosphate + Pyruvate <=> 1-Deoxy-D-xylulose 5-phosphate. Pyruvate + D-Glyceraldehyde 3-phosphate <=> 1-Deoxy-D-xylulose 5-phosphate + CO2 (R05636, EC 2.2.1.7). Catalysed by 1-deoxy-D-xylulose-5-phosphate synthase: SPICUR_04480.
(2) 1-Deoxy-D-xylulose 5-phosphate <=> 2-C-Methyl-D-erythritol 4-phosphate. 2-C-Methyl-D-erythritol 4-phosphate + NADP+ <=> 1-Deoxy-D-xylulose 5-phosphate + NADPH + H+ (R05688, EC 1.1.1.267). Catalysed by 1-deoxy-D-xylulose-5-phosphate reductoisomerase: SPICUR_04980.
(3) 2-C-Methyl-D-erythritol 4-phosphate <=> 4-(Cytidine 5'-diphospho)-2-C-methyl-D-erythritol. 2-C-Methyl-D-erythritol 4-phosphate + CTP <=> 4-(Cytidine 5'-diphospho)-2-C-methyl-D-erythritol + Diphosphate (R05633, EC 2.7.7.60). Catalysed by 2-C-methyl-D-erythritol 4-phosphate cytidylyltransferase: SPICUR_04900.
(4) 4-(Cytidine 5'-diphospho)-2-C-methyl-D-erythritol <=> 2-Phospho-4-(cytidine 5'-diphospho)-2-C-methyl-D-erythritol. 4-(Cytidine 5'-diphospho)-2-C-methyl-D-erythritol + ATP <=> 2-Phospho-4-(cytidine 5'-diphospho)-2-C-methyl-D-erythritol + ADP (R05634, EC 2.7.1.148). Catalysed by 4-diphosphocytidyl-2-C-methyl-D-erythritol kinase: SPICUR_07870.
(5) 2-Phospho-4-(cytidine 5'-diphospho)-2-C-methyl-D-erythritol <=> 2-C-Methyl-D-erythritol 2,4-cyclodiphosphate. 2-Phospho-4-(cytidine 5'-diphospho)-2-C-methyl-D-erythritol <=> 2-C-Methyl-D-erythritol 2,4-cyclodiphosphate + CMP (R05637, EC 4.6.1.12). Catalysed by 2-C-methyl-D-erythritol 2,4-cyclodiphosphate synthase: SPICUR_04895.
(6) 2-C-Methyl-D-erythritol 2,4-cyclodiphosphate <=> 1-Hydroxy-2-methyl-2-butenyl 4-diphosphate. 2-C-Methyl-D-erythritol 2,4-cyclodiphosphate + 2 Reduced ferredoxin <=> 1-Hydroxy-2-methyl-2-butenyl 4-diphosphate + H2O + 2 Oxidized ferredoxin (R08689, EC 1.17.7.1). Catalysed by (E)-4-hydroxy-3-methylbut-2-enyl-diphosphate synthase: SPICUR_04745. Alternatively: 1-Hydroxy-2-methyl-2-butenyl 4-diphosphate + H2O + Oxidized flavodoxin <=> 2-C-Methyl-D-erythritol 2,4-cyclodiphosphate + Reduced flavodoxin (R10859, EC 1.17.7.3). Catalysed by (E)-4-hydroxy-3-methylbut-2-enyl-diphosphate synthase: SPICUR_04745.
(7) 1-Hydroxy-2-methyl-2-butenyl 4-diphosphate <=> Isopentenyl diphosphate. 1-Hydroxy-2-methyl-2-butenyl 4-diphosphate + 2 Reduced ferredoxin + 2 H+ <=> Isopentenyl diphosphate + 2 Oxidized ferredoxin + H2O (R05884, EC 1.17.7.4). Catalysed by 4-hydroxy-3-methylbut-2-en-1-yl diphosphate reductase: SPICUR_07500.
(8) Isopentenyl diphosphate <=> Dimethylallyl diphosphate. Reaction R01123. No gene is listed for this step.

Ubiquinone biosynthesis, prokaryotes, chorismate (+ polyprenyl-PP) => ubiquinol (module M00117, partly present):
(1) Chorismate <=> 4-Hydroxybenzoate. 4-Hydroxybenzoate + Pyruvate <=> Chorismate (R01302, EC 4.1.3.40). Catalysed by chorismate lyase: SPICUR_01555.
(2) 4-Hydroxybenzoate + all-trans-Polyprenyl diphosphate <=> 4-Hydroxy-3-polyprenylbenzoate. all-trans-Polyprenyl diphosphate + 4-Hydroxybenzoate <=> 4-Hydroxy-3-polyprenylbenzoate + Diphosphate (R05000, EC 2.5.1.39). Catalysed by 4-hydroxybenzoate polyprenyltransferase: SPICUR_01560.
(3) 4-Hydroxy-3-polyprenylbenzoate <=> 2-Polyprenylphenol. Reaction R04985. No gene is listed for this step.
(4) 2-Polyprenylphenol <=> 2-Polyprenyl-6-hydroxyphenol. Reaction R08768. No gene is listed for this step.
(5) 2-Polyprenyl-6-hydroxyphenol <=> 2-Polyprenyl-6-methoxyphenol. 2-Polyprenyl-6-hydroxyphenol + S-Adenosyl-L-methionine <=> 2-Polyprenyl-6-methoxyphenol + S-Adenosyl-L-homocysteine (R08769, EC 2.1.1.222). Catalysed by 2-polyprenyl-6-hydroxyphenyl methylase / 3-demethylubiquinone-9 3-methyltransferase: SPICUR_03465, SPICUR_03585.
(6) 2-Polyprenyl-6-methoxyphenol <=> 2-Methoxy-6-all-trans-polyprenyl-1,4-benzoquinol. 2-Polyprenyl-6-methoxyphenol + Oxygen <=> 2-Methoxy-6-all-trans-polyprenyl-1,4-benzoquinol + H2O (R12658, EC 1.14.13.-). Catalysed by 2-octaprenyl-6-methoxyphenol hydroxylase: SPICUR_09265.
(7) 2-Methoxy-6-all-trans-polyprenyl-1,4-benzoquinol <=> 5-Methoxy-2-methyl-3-(all-trans-polyprenyl)benzene-1,4-diol. S-Adenosyl-L-methionine + 2-Methoxy-6-all-trans-polyprenyl-1,4-benzoquinol <=> S-Adenosyl-L-homocysteine + 5-Methoxy-2-methyl-3-(all-trans-polyprenyl)benzene-1,4-diol (R09737, EC 2.1.1.201). Catalysed by demethylmenaquinone methyltransferase / 2-methoxy-6-polyprenyl-1,4-benzoquinol methylase: SPICUR_00100.
(8) 5-Methoxy-2-methyl-3-(all-trans-polyprenyl)benzene-1,4-diol <=> 3-Demethylubiquinol. 5-Methoxy-2-methyl-3-(all-trans-polyprenyl)benzene-1,4-diol + Reduced acceptor + Oxygen <=> 3-Demethylubiquinol + Acceptor + H2O (R12067, EC 1.14.99.60). Catalysed by 3-demethoxyubiquinol 3-hydroxylase: SPICUR_06355.
(9) 3-Demethylubiquinol <=> Ubiquinol. S-Adenosyl-L-methionine + 3-Demethylubiquinol <=> S-Adenosyl-L-homocysteine + Ubiquinol (R12657, EC 2.1.1.64). Catalysed by 2-polyprenyl-6-hydroxyphenyl methylase / 3-demethylubiquinone-9 3-methyltransferase: SPICUR_03465, SPICUR_03585.

Methionine biosynthesis, aspartate => homoserine => methionine (module M00017, partly present):
(1) L-Aspartate <=> 4-Phospho-L-aspartate. Reaction R00480 (SPICUR_04055), as in step 1 of module M00016.
(2) 4-Phospho-L-aspartate <=> L-Aspartate 4-semialdehyde. Reaction R02291 (SPICUR_07240), as in step 2 of module M00016.
(3) L-Aspartate 4-semialdehyde <=> L-Homoserine. Reaction R01773 (SPICUR_04850), as in step 3 of module M00018. Alternatively: Reaction R01775 (SPICUR_04850), as in step 3 of module M00018.
(4) L-Homoserine <=> O-Succinyl-L-homoserine. Succinyl-CoA + L-Homoserine <=> CoA + O-Succinyl-L-homoserine (R01777, EC 2.3.1.46). Catalysed by homoserine O-acetyltransferase/O-succinyltransferase: SPICUR_01685.
(5) O-Succinyl-L-homoserine <=> L-Cystathionine. Reaction R03260. No gene is listed for this step.
(6) From the product of step 3: L-Homoserine <=> O-Phospho-L-homoserine. Reaction R01771 (SPICUR_06300), as in step 4 of module M00018.
(7) O-Phospho-L-homoserine <=> L-Cystathionine. Reaction R13363. No gene is listed for this step.
(8) L-Cystathionine <=> L-Homocysteine. Reaction R01286. No gene is listed for this step.
(9) L-Homocysteine <=> L-Methionine. 5-Methyltetrahydrofolate + L-Homocysteine <=> Tetrahydrofolate + L-Methionine (R00946, EC 2.1.1.13). Catalysed by 5-methyltetrahydrofolate--homocysteine methyltransferase: metH (SPICUR_02400).

Formaldehyde assimilation, serine pathway (module M00346, partly present):
(1) Glycine <=> L-Serine. 5,10-Methylenetetrahydrofolate + Glycine + H2O <=> Tetrahydrofolate + L-Serine (R00945, EC 2.1.2.1). Catalysed by glycine hydroxymethyltransferase: SPICUR_02425.
(2) L-Serine <=> Hydroxypyruvate. Reaction R00588. No gene is listed for this step.
(3) Hydroxypyruvate <=> D-Glycerate. D-Glycerate + NAD+ <=> Hydroxypyruvate + NADH + H+ (R01388, EC 1.1.1.29). Catalysed by glycerate dehydrogenase: SPICUR_04520.
(4) D-Glycerate <=> 2-Phospho-D-glycerate. D-Glycerate + ATP <=> 2-Phospho-D-glycerate + ADP (R08572, EC 2.7.1.165). Catalysed by glycerate 2-kinase: SPICUR_05225.
(5) 2-Phospho-D-glycerate <=> Phosphoenolpyruvate. Reaction R00658 (SPICUR_04910), as in step 9 of module M00001.
(6) Phosphoenolpyruvate <=> Oxaloacetate. Reaction R00345 (SPICUR_01135), as in step 3 of module M00173.
(7) Oxaloacetate <=> (S)-Malate. Reaction R00342 (SPICUR_08155), as in step 10 of module M00009.
(8) (S)-Malate <=> L-Malyl-CoA. Reaction R01256. No gene is listed for this step.
(9) L-Malyl-CoA <=> Glyoxylate. Reaction R00473. No gene is listed for this step.
(10) Glyoxylate <=> Glycine. Reaction R00588. No gene is listed for this step.

De novo pyrimidine biosynthesis, glutamine (+ PRPP) => UMP (module M00051, partly present):
(1) L-Glutamine <=> Carbamoyl phosphate. 2 ATP + L-Glutamine + HCO3- + H2O <=> 2 ADP + Orthophosphate + L-Glutamate + Carbamoyl phosphate (R00575, EC 6.3.5.5). Catalysed by carbamoyl-phosphate synthase large subunit: carB (SPICUR_03165); carbamoyl-phosphate synthase small subunit: SPICUR_03160.
(2) Carbamoyl phosphate <=> N-Carbamoyl-L-aspartate. Carbamoyl phosphate + L-Aspartate <=> Orthophosphate + N-Carbamoyl-L-aspartate (R01397, EC 2.1.3.2). Catalysed by aspartate carbamoyltransferase catalytic subunit: pyrB (SPICUR_01715).
(3) N-Carbamoyl-L-aspartate <=> (S)-Dihydroorotate. (S)-Dihydroorotate + H2O <=> N-Carbamoyl-L-aspartate (R01993, EC 3.5.2.3). Catalysed by dihydroorotase: SPICUR_01710, SPICUR_02535.
(4) (S)-Dihydroorotate <=> Orotate. (S)-Dihydroorotate + Quinone <=> Orotate + Hydroquinone (R01868, EC 1.3.5.2). Catalysed by dihydroorotate dehydrogenase: SPICUR_04810.
(5) Orotate + 5-Phospho-alpha-D-ribose 1-diphosphate <=> Orotidine 5'-phosphate. Orotidine 5'-phosphate + Diphosphate <=> Orotate + 5-Phospho-alpha-D-ribose 1-diphosphate (R01870, EC 2.4.2.10). Catalysed by orotate phosphoribosyltransferase: SPICUR_01140.
(6) Orotidine 5'-phosphate <=> UMP. Orotidine 5'-phosphate <=> UMP + CO2 (R00965, EC 4.1.1.23). Catalysed by orotidine-5'-phosphate decarboxylase: SPICUR_03530.

Pyridoxal phosphate biosynthesis, erythrose-4P => pyridoxal-P (module M00124, partly present):
(1) D-Erythrose 4-phosphate <=> 4-Phospho-D-erythronate. Reaction R01825. No gene is listed for this step.
(2) 4-Phospho-D-erythronate <=> 2-Oxo-3-hydroxy-4-phosphobutanoate. Reaction R04210. No gene is listed for this step.
(3) 2-Oxo-3-hydroxy-4-phosphobutanoate <=> O-Phospho-4-hydroxy-L-threonine. O-Phospho-4-hydroxy-L-threonine + 2-Oxoglutarate <=> 2-Oxo-3-hydroxy-4-phosphobutanoate + L-Glutamate (R05085, EC 2.6.1.52). Catalysed by phosphoserine aminotransferase: SPICUR_03480.
(4) O-Phospho-4-hydroxy-L-threonine <=> 2-Amino-3-oxo-4-phosphonooxybutyrate. O-Phospho-4-hydroxy-L-threonine + NAD+ <=> 2-Amino-3-oxo-4-phosphonooxybutyrate + NADH + H+ (R05681, EC 1.1.1.262). Catalysed by 4-hydroxythreonine-4-phosphate dehydrogenase: SPICUR_08010.
(5) 2-Amino-3-oxo-4-phosphonooxybutyrate <=> 3-Amino-2-oxopropyl phosphate. 2-Amino-3-oxo-4-phosphonooxybutyrate <=> 3-Amino-2-oxopropyl phosphate + CO2 (R07406, EC 1.1.1.262). Catalysed by 4-hydroxythreonine-4-phosphate dehydrogenase: SPICUR_08010.
(6) 3-Amino-2-oxopropyl phosphate <=> Pyridoxine phosphate. 3-Amino-2-oxopropyl phosphate + 1-Deoxy-D-xylulose 5-phosphate <=> Pyridoxine phosphate + Orthophosphate + 2 H2O (R05838, EC 2.6.99.2). Catalysed by pyridoxine 5-phosphate synthase: SPICUR_06180.
(7) Pyridoxine phosphate <=> Pyridoxal phosphate. Pyridoxine phosphate + Oxygen <=> Hydrogen peroxide + Pyridoxal phosphate (R00278, EC 1.4.3.5). Catalysed by pyridoxamine 5'-phosphate oxidase: SPICUR_03130, SPICUR_03595.

Ectoine biosynthesis, aspartate => ectoine (module M00033, partly present):
(1) L-Aspartate <=> 4-Phospho-L-aspartate. Reaction R00480 (SPICUR_04055), as in step 1 of module M00016.
(2) 4-Phospho-L-aspartate <=> L-Aspartate 4-semialdehyde. Reaction R02291 (SPICUR_07240), as in step 2 of module M00016.
(3) L-Aspartate 4-semialdehyde <=> L-2,4-Diaminobutanoate. Reaction R06977. No gene is listed for this step.
(4) L-2,4-Diaminobutanoate <=> N(gamma)-Acetyldiaminobutyrate. L-2,4-Diaminobutanoate + Acetyl-CoA <=> N(gamma)-Acetyldiaminobutyrate + CoA (R06978, EC 2.3.1.178). Catalysed by L-2,4-diaminobutyric acid acetyltransferase: SPICUR_06910.
